One subsystem of GCA_023347275.1 (dienerlab/2026_strain_course), a genome-scale metabolic model of an organism or community that the file does not name: 29 reactions and 3 genes.

- CoA + 3-Oxoadipyl-CoA => Acetyl-CoA + Succinyl-CoA in the cytosol. Succinyl-CoA:acetyl-CoA C-acyltransferase (EC 2.3.1.16, 2.3.1.9), encoded by CP094468_1_797.
- 2 Acetyl-CoA <=> CoA + Acetoacetyl-CoA in the cytosol. Acetyl-CoA:acetyl-CoA C-acetyltransferase (EC 2.3.1.16, 2.3.1.9), encoded by CP094468_1_797.
- H+ + NADPH + Acetoacetyl-CoA => NADP + (R)-3-Hydroxybutanoyl-CoA in the cytosol. (R)-3-Hydroxybutanoyl-CoA:NADP+ oxidoreductase (EC 1.1.1.36), encoded by CP094468_1_1836.
- 2 H+ + NADPH + Acetoacetyl-CoA => NADP + 3-Hydroxybutanoyl-CoA in the cytosol. (S)-3-Hydroxybutanoyl-CoA:NADP+ oxidoreductase (EC 1.1.1.157), encoded by CP094468_1_1836 or CP094468_1_799.
- NAD + M_3_Hydroxybutyryl_CoA <=> 2 H+ + NADH + Acetoacetyl-CoA in the cytosol. 3_Hydroxybutyryl_CoA_reductase (EC 1.1.1.36), encoded by CP094468_1_1836.
- Acetyl-CoA + Propionyl-CoA <=> CoA + 2-Methylacetoacetyl-CoA in the cytosol. acetyl-CoA:propanoyl-CoA 2-C-acetyltransferase (EC 2.3.1.16, 2.3.1.9), encoded by CP094468_1_797.
- Acetyl-CoA + Butyryl-CoA <=> CoA + 3-Oxohexanoyl-CoA in the cytosol. butanoyl-CoA:acetyl-CoA C-butanoyltransferase (EC 2.3.1.16, 2.3.1.9), encoded by CP094468_1_797.
- H+ + NADPH + 3-Oxohexanoyl-CoA <=> NADP + (R)-Hydroxyhexanoyl-CoA in the cytosol. (3R)-3-Hydroxyacyl-CoA:NADP+ oxidoreductase (EC 1.1.1.36), encoded by CP094468_1_1836.
- Acetyl-CoA + Octanoyl-CoA <=> CoA + 3-Oxodecanoyl-CoA in the cytosol. Octanoyl-CoA:acetyl-CoA C-acyltransferase (EC 2.3.1.16, 2.3.1.9), encoded by CP094468_1_797.
- H+ + NADPH + 3-Oxodecanoyl-CoA <=> NADP + (R)-Hydroxydecanoyl-CoA in the cytosol. (3R)-3-Hydroxyacyl-CoA:NADP+ oxidoreductase (EC 1.1.1.36), encoded by CP094468_1_1836.
- Acetyl-CoA + Myristoyl-CoA <=> CoA + 3-Oxopalmitoyl-CoA in the cytosol. myristoyl-CoA:acetylCoA C-myristoyltransferase (EC 2.3.1.16, 2.3.1.9), encoded by CP094468_1_797.
- Acetyl-CoA + Decanoyl-CoA <=> CoA + 3-Oxododecanoyl-CoA in the cytosol. Decanoyl-CoA:acetyl-CoA C-acyltransferase (EC 2.3.1.16, 2.3.1.9), encoded by CP094468_1_797.
- H+ + NADPH + 3-Oxododecanoyl-CoA <=> NADP + (R)-3-Hydroxydodecanoyl-CoA in the cytosol. (R)-Hydroxyacyl-CoA:NADP oxidoreductase (EC 1.1.1.36), encoded by CP094468_1_1836.
- Acetyl-CoA + Hexanoyl-CoA <=> CoA + 3-Oxooctanoyl-CoA in the cytosol. Hexanoyl-CoA:acetyl-CoA C-acyltransferase (EC 2.3.1.16, 2.3.1.9), encoded by CP094468_1_797.
- H+ + NADPH + 3-Oxooctanoyl-CoA <=> NADP + (R)-Hydroxyoctanoyl-CoA in the cytosol. (3R)-3-Hydroxyacyl-CoA:NADP+ oxidoreductase (EC 1.1.1.36), encoded by CP094468_1_1836.
- CoA + Benzoyl acetyl-CoA <=> H+ + Acetyl-CoA + Benzoyl-CoA in the cytosol. rxn03796 (EC 2.3.1.16, 2.3.1.9), encoded by CP094468_1_797.
- Acetyl-CoA + Acyl-CoA <=> CoA + 3-Oxoacyl-CoA in the cytosol. Acyl-CoA:acetyl-CoA C-acyltransferase (EC 2.3.1.16, 2.3.1.9), encoded by CP094468_1_797.
- NADP + (R)-3-Hydroxyacyl-CoA <=> H+ + NADPH + 3-Oxoacyl-CoA in the cytosol. (3R)-3-Hydroxyacyl-CoA:NADP+ oxidoreductase (EC 1.1.1.36), encoded by CP094468_1_1836.
- Acetyl-CoA + Lauroyl-CoA <=> CoA + 3-Oxotetradecanoyl-CoA in the cytosol. Lauroyl-CoA:acetyl-CoA C-acyltransferase (EC 2.3.1.16, 2.3.1.9), encoded by CP094468_1_797.
- H+ + NADPH + 3-Oxotetradecanoyl-CoA <=> NADP + (R)-3-hydroxytetradecanoyl-coa in the cytosol. (3R)-3-Hydroxyacyl-CoA:NADP+ oxidoreductase (EC 1.1.1.36), encoded by CP094468_1_1836.
- Acetyl-CoA + OPC6-CoA <=> CoA + 3-Oxo-OPC8-CoA in the cytosol. rxn07681 (EC 2.3.1.16, 2.3.1.9), encoded by CP094468_1_797.
- Acetyl-CoA + OPC4-CoA <=> CoA + 3-Oxo-OPC6-CoA in the cytosol. rxn07685 (EC 2.3.1.16, 2.3.1.9), encoded by CP094468_1_797.
- Acetyl-CoA + (+)-7-Isojasmonic acid CoA <=> CoA + 3-Oxo-OPC4-CoA in the cytosol. rxn07689 (EC 2.3.1.16, 2.3.1.9), encoded by CP094468_1_797.
- Acetyl-CoA + (4Z,7Z,10Z,13Z,16Z,19Z)-Docosahexaenoyl-CoA <=> CoA + (6Z,9Z,12Z,15Z,18Z,21Z)-3-Oxotetracosahexa-6,9,12,15,18,21-enoyl-CoA in the cytosol. rxn07727 (EC 2.3.1.16, 2.3.1.9), encoded by CP094468_1_797.
- Acetyl-CoA + (4Z,7Z,10Z,13Z,16Z)-Docosapentaenoyl-CoA <=> CoA + (6Z,9Z,12Z,15Z,18Z)-3-Oxotetracosapenta-6,9,12,15,18-enoyl-CoA in the cytosol. rxn07743 (EC 2.3.1.16, 2.3.1.9), encoded by CP094468_1_797.
- CoA + 7-Methyl-3-oxo-6-octenoyl-CoA <=> Acetyl-CoA + 5-Methylhex-4-enoyl-CoA in the cytosol. 7-methyl-3-oxo-6-octenoyl-CoA:acetyl-CoA C-acyltransferase (EC 2.3.1.16, 2.3.1.9), encoded by CP094468_1_797.
- CoA + 5-Methyl-3-oxo-4-hexenoyl-CoA <=> H+ + Acetyl-CoA + Dimethylacryloyl-CoA in the cytosol. 3-methylcrotonyl-CoA:acetyl-CoA C-acyltransferase (EC 2.3.1.16, 2.3.1.9), encoded by CP094468_1_797.
- CoA + 3alpha,7alpha-Dihydroxy-5beta-24-oxocholestanoyl-CoA => Propionyl-CoA + Chenodeoxyglycocholoyl-CoA in the cytosol. acetyl-CoA C-acyltransferase, putative / 3-ketoacyl-CoA thiolase, putative (EC 2.3.1.16, 2.3.1.9), encoded by CP094468_1_797.
- CoA + 3-Oxostearoyl-CoA => H+ + Acetyl-CoA + Palmitoyl-CoA in the cytosol. 3-ketoacyl-CoA thiolase (EC 2.3.1.16, 2.3.1.9), encoded by CP094468_1_797.

Genes: CP094468_1_797, CP094468_1_1836, CP094468_1_799

Subsystem: polyhydroxybutanoate biosynthesis